One subsystem of DF (cumbof/muODE), a genome-scale metabolic model of an organism or community that the file does not name: 30 reactions and 8 genes.

reaction | equation | compartment | EC | gene rule | PMID
ATP phosphohydrolase (protein-secreting) | H2O + ATP → Phosphate + H+ + ADP | cytosol | 7.1.2.2 | CP102279_1_108 or CP102279_1_2799 or CP102279_1_2817 or CP102279_1_1724 or CP102279_1_2212 | -
NAD+ phosphohydrolase | H2O + NAD → 2 H+ + AMP + Nicotinamide ribonucleotide | cytosol | 3.6.1.23, 3.6.1.9 | CP102279_1_1598 | -
ATP:2'-deoxy-5-hydroxymethylcytidine-5'-diphosphate phosphotransferase | ATP + 2'-Deoxy-5-hydroxymethylcytidine-5'-diphosphate ⇌ ADP + 2'-Deoxy-5-hydroxymethylcytidine-5'-triphosphate | cytosol | 2.7.4.6 | CP102279_1_346 | -
ATP:UDP phosphotransferase | ATP + UDP ⇌ ADP + UTP | cytosol | 2.7.4.6 | CP102279_1_346 | -
Uridine triphosphate pyrophosphohydrolase | H2O + UTP → PPi + 2 H+ + UMP | cytosol | 3.6.1.23, 3.6.1.9 | CP102279_1_1598 | -
FAD nucleotidohydrolase | H2O + FAD → 2 H+ + AMP + FMN | cytosol | 3.6.1.23, 3.6.1.9 | CP102279_1_1598 | -
UDP-glucose glucophosphohydrolase | H2O + UDP-glucose → 2 H+ + UMP + Glucose-1-phosphate | cytosol | 3.6.1.23, 3.6.1.9 | CP102279_1_1598 | -
ATP:GDP phosphotransferase | ATP + GDP ⇌ ADP + GTP | cytosol | 2.7.4.6 | CP102279_1_346 | -
ATP:nucleoside-diphosphate phosphotransferase | ATP + NDP ⇌ ADP + NTP | cytosol | 2.7.4.6 | CP102279_1_346 | -
GTP diphosphohydrolase (diphosphate-forming) | H2O + GTP → PPi + 2 H+ + GMP | cytosol | 3.6.1.23, 3.6.1.9 | CP102279_1_1598 | -
3'-phosphoadenylyl-sulfate sulfohydrolase | H2O + 3-phosphoadenylylsulfate → 2 H+ + Adenosine 3-5-bisphosphate + Sulfate | cytosol | 3.6.1.23, 3.6.1.9 | CP102279_1_1598 | -
ATP:CDP phosphotransferase | ATP + CDP ⇌ ADP + CTP | cytosol | 2.7.4.6 | CP102279_1_346 | -
ATP:IDP phosphotransferase | ATP + IDP ⇌ ADP + ITP | cytosol | 2.7.4.6 | CP102279_1_346 | -
Inosine 5'-triphosphate pyrophosphohydrolase | H2O + ITP → PPi + 2 H+ + IMP | cytosol | 3.6.1.23, 3.6.1.9 | CP102279_1_1598 | -
ATP:dADP phosphotransferase | ATP + dADP ⇌ ADP + dATP | cytosol | 2.7.4.6 | CP102279_1_346 | -
ATP:dTDP phosphotransferase | ATP + dTDP ⇌ ADP + TTP | cytosol | 2.7.4.6 | CP102279_1_346 | -
ATP:dCDP phosphotransferase | ATP + dCDP ⇌ ADP + dCTP | cytosol | 2.7.4.6 | CP102279_1_346 | -
ATP:dUDP phosphotransferase | ATP + dUDP ⇌ ADP + dUTP | cytosol | 2.7.4.6 | CP102279_1_346 | -
dUTP nucleotidohydrolase | H2O + dUTP → PPi + 2 H+ + dUMP | cytosol | 3.6.1.23, 3.6.1.9 | CP102279_1_1598 | -
XTP pyrophosphohydrolase | H2O + XTP → PPi + 2 H+ + XMP | cytosol | 3.6.1.23, 3.6.1.9 | CP102279_1_1598 | -
Deamino-NAD+ nucleotidohydrolase | H2O + Deamido-NAD → 2 H+ + AMP + Nicotinate ribonucleotide | cytosol | 3.6.1.23, 3.6.1.9 | CP102279_1_1598 | -
Dephospho-CoA nucleotidohydrolase | H2O + Dephospho-CoA → 2 H+ + AMP + Phosphopantetheine | cytosol | 3.6.1.23, 3.6.1.9 | CP102279_1_1598 | -
ATP:dIDP phosphotransferase | ATP + dIDP ⇌ ADP + dITP | cytosol | 2.7.4.6 | CP102279_1_346 | -
2'-Deoxyinosine-5'-triphosphate pyrophosphohydrolase | H2O + dITP → PPi + 2 H+ + dIMP | cytosol | 3.6.1.23, 3.6.1.9 | CP102279_1_1598 | -
Dinucleotide nucleotidohydrolase | H2O + Dinucleotide → 2 Mononucleotide | cytosol | 3.6.1.23, 3.6.1.9 | CP102279_1_1598 | -
ATP:deoxynucleoside-phosphate phosphotransferase | ATP + Deoxynucleoside phosphate ⇌ ADP + Deoxynucleoside diphosphate | cytosol | 2.7.4.25, 2.7.4.14, 2.7.4.13 | CP102279_1_1381 | -
inosine triphosphate pyrophosphatase | H2O + 6-Thioinosine-5'-triphosphate → PPi + H+ + 6-Thioinosine 5'-monophosphate | cytosol | 3.6.1.23, 3.6.1.9 | CP102279_1_1598 | -
2'-Deoxyguanosine 5'-triphosphate diphosphohydrolase | H2O + dGTP → PPi + 2 H+ + dGMP | cytosol | 3.6.1.23, 3.6.1.9 | CP102279_1_1598 | -
ATP:(d)GMP phosphotransferase | H+ + ATP + dGMP ⇌ ADP + dGDP | cytosol | 2.7.4.8 | - | -
ATP:dGDP phosphotransferase | ATP + dGDP ⇌ ADP + dGTP | cytosol | 2.7.4.6 | CP102279_1_346 | -

Genes: CP102279_1_108, CP102279_1_2799, CP102279_1_2817, CP102279_1_1724, CP102279_1_2212, CP102279_1_1598, CP102279_1_346, CP102279_1_1381

Subsystem: pyrimidine deoxyribonucleotides de novo biosynthesis III